A KEGG organism pathway
Organism: Helicobacter pylori v225d (Prokaryotes > Bacteria > Campylobacterota > Helicobacter)
Derived from the reference map by orthology, which does not show that the pathway is active here.
Only part of this genome's gene assignments is listed here.

## Genes
  ligA (HPV225_0622): DNA ligase, NAD-dependent [K01972; EC 6.5.1.2]
  dnaB (HPV225_1398): replicative DNA helicase [K02314; EC 5.6.2.3]
  dnaG (HPV225_0016): DNA primase [K02316; EC 2.7.7.101]
  dnaE (HPV225_1555): DNA polymerase III, alpha subunit [K02337; EC 2.7.7.7]
  dnaN (HPV225_0498): DNA polymerase III, beta subunit [K02338; EC 2.7.7.7]
  HPV225_1281: DNA polymerase III subunit delta [K02340; EC 2.7.7.7]
  HPV225_1264: DNA polymerase III subunit delta' [K02341; EC 2.7.7.7]
  HPV225_1472: DNA polymerase III polC-type [K02342; EC 2.7.7.7]
  dnaX (HPV225_0727): DNA polymerase III, subunits gamma and tau [K02343; EC 2.7.7.7]
  ssb (HPV225_1279): single-strand DNA-binding protein [K03111]
  HPV225_0669: Ribonuclease H [K03469; EC 3.1.26.4]
  HPV225_1359: Ribonuclease HII [K03470; EC 3.1.26.4]

Name of this pathway: DNA replication - Helicobacter pylori v225d
KEGG pathway hpv03030
Class: Genetic Information Processing > Replication and repair
